Generic genome-scale metabolic model of Homo sapiens (QuantitativeBiology/ai-hackathon-humangem): Transport reactions (part 3 of 22)
Organism: Homo sapiens
4018 reactions and 538 genes.

292. transport of citrulline and lysine (cytosol to mitochondria)
   citrulline [mitochondria] + H+ [inner mitochondria] + lysine [cytosol] → citrulline [cytosol] + H+ [mitochondria] + lysine [mitochondria]
   Genes: SLC25A2
   Evidence: PMID 14598172

293. transport of citrulline and lysine (cytosol to extracellular)
   citrulline [cytosol] + lysine [extracellular] ⇌ citrulline [extracellular] + lysine [cytosol]
   Genes: SLC7A6 or SLC7A5
   Evidence: PMID 14770309, 14770310

294. transport of citrulline and histidine (cytosol to extracellular)
   citrulline [cytosol] + histidine [extracellular] ⇌ citrulline [extracellular] + histidine [cytosol]
   Genes: SLC7A6 or SLC7A5
   Evidence: PMID 14770309, 14770310

295. transport of citrulline and glycine (cytosol to extracellular)
   citrulline [extracellular] + glycine [cytosol] → citrulline [cytosol] + glycine [extracellular]
   Genes: SLC7A9 and SLC7A6 and SLC3A1
   Evidence: PMID 14770309, 14770310

296. transport of alanine and citrulline (cytosol to extracellular)
   alanine [extracellular] + citrulline [cytosol] + Na+ [extracellular] → alanine [cytosol] + citrulline [extracellular] + Na+ [cytosol]
   Genes: SLC7A6
   Evidence: PMID 14770309, 14770310

297. transport of citrulline and glutamine (cytosol to extracellular)
   citrulline [extracellular] + glutamine [cytosol] → citrulline [cytosol] + glutamine [extracellular]
   Genes: SLC7A9 and SLC7A6 and SLC3A1
   Evidence: PMID 14770309, 14770310

298. transport of citrulline and glutamine (cytosol to extracellular)
   citrulline [cytosol] + glutamine [extracellular] + Na+ [extracellular] → citrulline [extracellular] + glutamine [cytosol] + Na+ [cytosol]
   Genes: SLC7A6
   Evidence: PMID 14770309, 14770310

299. transport of citrulline and serine (cytosol to extracellular)
   citrulline [extracellular] + serine [cytosol] → citrulline [cytosol] + serine [extracellular]
   Genes: SLC7A9 and SLC7A6 and SLC3A1
   Evidence: PMID 14770309, 14770310

300. transport of citrulline and serine (cytosol to extracellular)
   citrulline [cytosol] + Na+ [extracellular] + serine [extracellular] → citrulline [extracellular] + Na+ [cytosol] + serine [cytosol]
   Genes: SLC7A6
   Evidence: PMID 14770309, 14770310

301. transport of citrulline and methionine (cytosol to extracellular)
   citrulline [extracellular] + methionine [cytosol] → citrulline [cytosol] + methionine [extracellular]
   Genes: SLC7A9 and SLC7A6 and SLC3A1
   Evidence: PMID 14770309, 14770310

302. transport of citrulline and methionine (cytosol to extracellular)
   citrulline [cytosol] + methionine [extracellular] + Na+ [extracellular] → citrulline [extracellular] + methionine [cytosol] + Na+ [cytosol]
   Genes: SLC7A6
   Evidence: PMID 14770309, 14770310

303. transport of citrulline and tryptophan (cytosol to extracellular)
   citrulline [extracellular] + tryptophan [cytosol] → citrulline [cytosol] + tryptophan [extracellular]
   Genes: SLC7A9 and SLC7A6 and SLC3A1
   Evidence: PMID 14770309, 14770310

304. transport of citrulline and phenylalanine (cytosol to extracellular)
   citrulline [cytosol] + Na+ [extracellular] + phenylalanine [extracellular] → citrulline [extracellular] + Na+ [cytosol] + phenylalanine [cytosol]
   Genes: SLC7A6
   Evidence: PMID 14770309, 14770310

305. transport of citrulline and phenylalanine (cytosol to extracellular)
   citrulline [extracellular] + phenylalanine [cytosol] → citrulline [cytosol] + phenylalanine [extracellular]
   Genes: SLC7A9 and SLC7A6 and SLC3A1
   Evidence: PMID 14770309, 14770310

306. transport of citrulline and tyrosine (cytosol to extracellular)
   citrulline [cytosol] + Na+ [extracellular] + tyrosine [extracellular] → citrulline [extracellular] + Na+ [cytosol] + tyrosine [cytosol]
   Genes: SLC7A6
   Evidence: PMID 14770309, 14770310

307. transport of citrulline and tyrosine (cytosol to extracellular)
   citrulline [extracellular] + tyrosine [cytosol] → citrulline [cytosol] + tyrosine [extracellular]
   Genes: SLC7A9 and SLC7A6 and SLC3A1
   Evidence: PMID 14770309, 14770310

308. transport of citrulline and cysteine (cytosol to extracellular)
   citrulline [cytosol] + cysteine [extracellular] + Na+ [extracellular] → citrulline [extracellular] + cysteine [cytosol] + Na+ [cytosol]
   Genes: SLC7A6
   Evidence: PMID 14770309, 14770310

309. transport of citrulline and cysteine (cytosol to extracellular)
   citrulline [extracellular] + cysteine [cytosol] → citrulline [cytosol] + cysteine [extracellular]
   Genes: SLC7A9 and SLC7A6 and SLC3A1
   Evidence: PMID 14770309, 14770310

310. transport of citrulline and leucine (cytosol to extracellular)
   citrulline [cytosol] + leucine [extracellular] + Na+ [extracellular] → citrulline [extracellular] + leucine [cytosol] + Na+ [cytosol]
   Evidence: PMID 14770309, 14770310

311. transport of citrulline and leucine (cytosol to extracellular)
   citrulline [extracellular] + leucine [cytosol] → citrulline [cytosol] + leucine [extracellular]
   Genes: SLC7A9 and SLC7A6 and SLC3A1
   Evidence: PMID 14770309, 14770310

312. transport of citrulline and proline (cytosol to extracellular)
   citrulline [cytosol] + Na+ [extracellular] + proline [extracellular] → citrulline [extracellular] + Na+ [cytosol] + proline [cytosol]
   Genes: SLC7A6
   Evidence: PMID 14770309, 14770310

313. transport of citrulline and proline (cytosol to extracellular)
   citrulline [extracellular] + proline [cytosol] → citrulline [cytosol] + proline [extracellular]
   Genes: SLC7A9 and SLC7A6 and SLC3A1
   Evidence: PMID 14770309, 14770310

314. transport of citrulline and threonine (cytosol to extracellular)
   citrulline [cytosol] + Na+ [extracellular] + threonine [extracellular] → citrulline [extracellular] + Na+ [cytosol] + threonine [cytosol]
   Genes: SLC7A6
   Evidence: PMID 14770309, 14770310

315. transport of asparagine and citrulline (cytosol to extracellular)
   asparagine [cytosol] + citrulline [extracellular] → asparagine [extracellular] + citrulline [cytosol]
   Genes: SLC7A9 and SLC7A6 and SLC3A1
   Evidence: PMID 14770309, 14770310

316. transport of asparagine (cytosol to extracellular)
   asparagine [extracellular] → asparagine [cytosol]
   Genes: (SLC7A8 and SLC3A2) or SLC7A5 or SLC36A1 or SLC43A1 or SLC7A7
   Evidence: PMID 12930836, 16288981, 911815, 10049700, 10574970, 11389679, 11557028, 11564694, 12824232, 14574404

317. transport of asparagine (cytosol to mitochondria)
   asparagine [cytosol] → asparagine [mitochondria]
   Evidence: PMID 11452978

318. transport of asparagine and glycine (cytosol to extracellular)
   asparagine [cytosol] + glycine [extracellular] ⇌ asparagine [extracellular] + glycine [cytosol]
   Evidence: PMID 14770309, 14770310

319. transport of asparagine (cytosol to extracellular)
   asparagine [extracellular] + Na+ [extracellular] → asparagine [cytosol] + Na+ [cytosol]
   Genes: SLC6A15 or SLC38A1 or SLC38A2 or SLC38A4
   Evidence: PMID 12845534, 10823827, 11452978, 15632147

320. transport of asparagine and glutamine (cytosol to extracellular)
   asparagine [cytosol] + glutamine [extracellular] ⇌ asparagine [extracellular] + glutamine [cytosol]
   Genes: SLC7A5
   Evidence: PMID 14770309, 14770310

321. transport of asparagine (cytosol to extracellular)
   asparagine [extracellular] + H+ [cytosol] + 2 Na+ [extracellular] → asparagine [cytosol] + H+ [extracellular] + 2 Na+ [cytosol]
   Genes: SLC38A5 or SLC38A3

322. transport of asparagine and serine (cytosol to extracellular)
   asparagine [cytosol] + serine [extracellular] ⇌ asparagine [extracellular] + serine [cytosol]
   Genes: SLC7A5
   Evidence: PMID 14770309, 14770310

323. transport of asparagine and methionine (cytosol to extracellular)
   asparagine [cytosol] + methionine [extracellular] ⇌ asparagine [extracellular] + methionine [cytosol]
   Genes: SLC7A5
   Evidence: PMID 14770309, 14770310

324. transport of asparagine and tryptophan (cytosol to extracellular)
   asparagine [cytosol] + tryptophan [extracellular] ⇌ asparagine [extracellular] + tryptophan [cytosol]
   Genes: SLC7A5
   Evidence: PMID 14770309, 14770310

325. transport of asparagine and phenylalanine (cytosol to extracellular)
   asparagine [cytosol] + phenylalanine [extracellular] ⇌ asparagine [extracellular] + phenylalanine [cytosol]
   Genes: SLC7A5
   Evidence: PMID 14770309, 14770310

326. transport of asparagine and tyrosine (cytosol to extracellular)
   asparagine [cytosol] + tyrosine [extracellular] ⇌ asparagine [extracellular] + tyrosine [cytosol]
   Genes: SLC7A5
   Evidence: PMID 14770309, 14770310

327. transport of asparagine and cysteine (cytosol to extracellular)
   asparagine [cytosol] + cysteine [extracellular] ⇌ asparagine [extracellular] + cysteine [cytosol]
   Genes: SLC7A5
   Evidence: PMID 14770309, 14770310

328. transport of asparagine and leucine (cytosol to extracellular)
   asparagine [cytosol] + leucine [extracellular] ⇌ asparagine [extracellular] + leucine [cytosol]
   Genes: SLC7A5
   Evidence: PMID 14770309, 14770310

329. transport of asparagine and proline (cytosol to extracellular)
   asparagine [cytosol] + proline [extracellular] ⇌ asparagine [extracellular] + proline [cytosol]
   Genes: SLC7A5
   Evidence: PMID 14770309, 14770310

330. transport of asparagine and valine (cytosol to extracellular)
   asparagine [cytosol] + valine [extracellular] ⇌ asparagine [extracellular] + valine [cytosol]
   Genes: SLC7A5
   Evidence: PMID 14770309, 14770310

331. transport of asparagine and threonine (cytosol to extracellular)
   asparagine [cytosol] + threonine [extracellular] ⇌ asparagine [extracellular] + threonine [cytosol]
   Genes: SLC7A5
   Evidence: PMID 14770309, 14770310

332. transport of asparagine and homoserine (cytosol to extracellular)
   asparagine [cytosol] + homoserine [extracellular] ⇌ asparagine [extracellular] + homoserine [cytosol]
   Genes: SLC7A5
   Evidence: PMID 14770309, 14770310

333. transport of asparagine and isoleucine (cytosol to extracellular)
   asparagine [cytosol] + isoleucine [extracellular] ⇌ asparagine [extracellular] + isoleucine [cytosol]
   Genes: SLC7A5
   Evidence: PMID 14770309, 14770310

334. transport of asparagine and glycine (cytosol to extracellular)
   asparagine [extracellular] + glycine [cytosol] + Na+ [extracellular] → asparagine [cytosol] + glycine [extracellular] + Na+ [cytosol]
   Genes: SLC7A6
   Evidence: PMID 14770309, 14770310

335. transport of asparagine and glycine (cytosol to extracellular)
   asparagine [cytosol] + glycine [extracellular] + Na+ [extracellular] → asparagine [extracellular] + glycine [cytosol] + Na+ [cytosol]
   Evidence: PMID 14770309, 14770310

336. transport of asparagine and glutamine (cytosol to extracellular)
   asparagine [extracellular] + glutamine [cytosol] + Na+ [extracellular] → asparagine [cytosol] + glutamine [extracellular] + Na+ [cytosol]
   Genes: SLC1A5
   Evidence: PMID 14770309, 14770310

337. transport of asparagine and glutamine (cytosol to extracellular)
   asparagine [cytosol] + glutamine [extracellular] + Na+ [extracellular] → asparagine [extracellular] + glutamine [cytosol] + Na+ [cytosol]
   Genes: SLC1A5
   Evidence: PMID 14770309, 14770310

338. transport of asparagine and serine (cytosol to extracellular)
   asparagine [extracellular] + Na+ [extracellular] + serine [cytosol] → asparagine [cytosol] + Na+ [cytosol] + serine [extracellular]
   Genes: SLC7A6 or SLC1A5
   Evidence: PMID 14770309, 14770310

339. transport of asparagine and serine (cytosol to extracellular)
   asparagine [cytosol] + Na+ [extracellular] + serine [extracellular] → asparagine [extracellular] + Na+ [cytosol] + serine [cytosol]
   Genes: SLC1A5
   Evidence: PMID 14770309, 14770310

340. transport of asparagine and cysteine (cytosol to extracellular)
   asparagine [extracellular] + cysteine [cytosol] + Na+ [extracellular] → asparagine [cytosol] + cysteine [extracellular] + Na+ [cytosol]
   Genes: SLC1A5
   Evidence: PMID 14770309, 14770310

341. transport of asparagine and methionine (cytosol to extracellular)
   asparagine [cytosol] + methionine [extracellular] + Na+ [extracellular] → asparagine [extracellular] + methionine [cytosol] + Na+ [cytosol]
   Genes: SLC7A6 or SLC7A5
   Evidence: PMID 14770309, 14770310

342. transport of asparagine and proline (cytosol to extracellular)
   asparagine [extracellular] + Na+ [extracellular] + proline [cytosol] → asparagine [cytosol] + Na+ [cytosol] + proline [extracellular]
   Evidence: PMID 14770309, 14770310

343. transport of asparagine and tryptophan (cytosol to extracellular)
   asparagine [cytosol] + Na+ [extracellular] + tryptophan [extracellular] → asparagine [extracellular] + Na+ [cytosol] + tryptophan [cytosol]
   Genes: SLC7A5
   Evidence: PMID 14770309, 14770310

344. transport of asparagine and valine (cytosol to extracellular)
   asparagine [extracellular] + Na+ [extracellular] + valine [cytosol] → asparagine [cytosol] + Na+ [cytosol] + valine [extracellular]
   Evidence: PMID 14770309, 14770310

345. transport of asparagine and phenylalanine (cytosol to extracellular)
   asparagine [cytosol] + Na+ [extracellular] + phenylalanine [extracellular] → asparagine [extracellular] + Na+ [cytosol] + phenylalanine [cytosol]
   Genes: SLC7A6
   Evidence: PMID 14770309, 14770310

346. transport of asparagine and threonine (cytosol to extracellular)
   asparagine [extracellular] + Na+ [extracellular] + threonine [cytosol] → asparagine [cytosol] + Na+ [cytosol] + threonine [extracellular]
   Genes: SLC7A6 or SLC1A5
   Evidence: PMID 14770309, 14770310

347. transport of asparagine and tyrosine (cytosol to extracellular)
   asparagine [cytosol] + Na+ [extracellular] + tyrosine [extracellular] → asparagine [extracellular] + Na+ [cytosol] + tyrosine [cytosol]
   Genes: SLC7A6
   Evidence: PMID 14770309, 14770310

348. transport of asparagine and homoserine (cytosol to extracellular)
   asparagine [extracellular] + homoserine [cytosol] + Na+ [extracellular] → asparagine [cytosol] + homoserine [extracellular] + Na+ [cytosol]
   Evidence: PMID 14770309, 14770310

349. transport of asparagine and cysteine (cytosol to extracellular)
   asparagine [cytosol] + cysteine [extracellular] + Na+ [extracellular] → asparagine [extracellular] + cysteine [cytosol] + Na+ [cytosol]
   Genes: SLC1A5 or SLC1A4
   Evidence: PMID 14770309, 14770310

350. transport of asparagine and isoleucine (cytosol to extracellular)
   asparagine [extracellular] + isoleucine [cytosol] + Na+ [extracellular] → asparagine [cytosol] + isoleucine [extracellular] + Na+ [cytosol]
   Evidence: PMID 14770309, 14770310

351. transport of asparagine and leucine (cytosol to extracellular)
   asparagine [cytosol] + leucine [extracellular] + Na+ [extracellular] → asparagine [extracellular] + leucine [cytosol] + Na+ [cytosol]
   Genes: SLC7A6
   Evidence: PMID 14770309, 14770310

352. transport of asparagine and lysine (cytosol to extracellular)
   asparagine [extracellular] + lysine [cytosol] + Na+ [extracellular] → asparagine [cytosol] + lysine [extracellular] + Na+ [cytosol]
   Genes: SLC7A6
   Evidence: PMID 14770309, 14770310

353. transport of asparagine and proline (cytosol to extracellular)
   asparagine [cytosol] + Na+ [extracellular] + proline [extracellular] → asparagine [extracellular] + Na+ [cytosol] + proline [cytosol]
   Evidence: PMID 14770309, 14770310

354. transport of asparagine and ornithine (cytosol to extracellular)
   asparagine [extracellular] + Na+ [extracellular] + ornithine [cytosol] → asparagine [cytosol] + Na+ [cytosol] + ornithine [extracellular]
   Genes: SLC7A6
   Evidence: PMID 14770309, 14770310

355. transport of asparagine and valine (cytosol to extracellular)
   asparagine [cytosol] + Na+ [extracellular] + valine [extracellular] → asparagine [extracellular] + Na+ [cytosol] + valine [cytosol]
   Evidence: PMID 14770309, 14770310

356. transport of asparagine and histidine (cytosol to extracellular)
   asparagine [extracellular] + histidine [cytosol] + Na+ [extracellular] → asparagine [cytosol] + histidine [extracellular] + Na+ [cytosol]
   Genes: SLC7A6
   Evidence: PMID 14770309, 14770310

357. transport of asparagine and threonine (cytosol to extracellular)
   asparagine [cytosol] + Na+ [extracellular] + threonine [extracellular] → asparagine [extracellular] + Na+ [cytosol] + threonine [cytosol]
   Genes: SLC1A5
   Evidence: PMID 14770309, 14770310

358. transport of asparagine (cytosol to extracellular)
   asparagine [extracellular] + H+ [cytosol] + Na+ [extracellular] → asparagine [cytosol] + H+ [extracellular] + Na+ [cytosol]
   Genes: SLC38A5 or SLC38A1 or SLC38A2 or SLC38A4
   Evidence: PMID 12845534

359. transport of asparagine and homoserine (cytosol to extracellular)
   asparagine [cytosol] + homoserine [extracellular] + Na+ [extracellular] → asparagine [extracellular] + homoserine [cytosol] + Na+ [cytosol]
   Evidence: PMID 14770309, 14770310

360. Transport of L-Asparagine by Atb0 Transporter
   asparagine [extracellular] + chloride [extracellular] + 2 Na+ [extracellular] → asparagine [cytosol] + chloride [cytosol] + 2 Na+ [cytosol]
   Genes: SLC6A14
   Evidence: PMID 18195088

361. transport of asparagine and isoleucine (cytosol to extracellular)
   asparagine [cytosol] + isoleucine [extracellular] + Na+ [extracellular] → asparagine [extracellular] + isoleucine [cytosol] + Na+ [cytosol]
   Genes: SLC7A6
   Evidence: PMID 14770309, 14770310

362. Asparagine Transport by B0At3
   asparagine [extracellular] + chloride [extracellular] + Na+ [extracellular] → asparagine [cytosol] + chloride [cytosol] + Na+ [cytosol]
   Genes: CLTRN and SLC6A18

363. transport of asparagine and lysine (cytosol to extracellular)
   asparagine [cytosol] + lysine [extracellular] → asparagine [extracellular] + lysine [cytosol]
   Genes: SLC7A9 and SLC7A6 and SLC3A1
   Evidence: PMID 14770309, 14770310

364. transport of lysine and ornithine (cytosol to extracellular)
   lysine [cytosol] + ornithine [extracellular] ⇌ lysine [extracellular] + ornithine [cytosol]
   Genes: SLC7A6 or SLC7A5
   Evidence: PMID 14770309, 14770310

365. transport of lysine (cytosol to extracellular)
   lysine [extracellular] → lysine [cytosol]
   Genes: SLC7A2 or SLC7A1 or SLC7A3
   Evidence: PMID 17466261, 7718542, 10049700, 10072483, 10391915, 10574970, 11004451, 11311135, 11389679, 11557028, 11564694, 11742812, 11827462, 12117417, 12824232, 14574404, 14770310, 7690540, 9751058, 9759917, 12883891, 16288981, 1904693, 4424190, 6432599, 9868191, 15465786, 16082501

366. transport of glycine and lysine (cytosol to extracellular)
   glycine [extracellular] + lysine [cytosol] + Na+ [extracellular] → glycine [cytosol] + lysine [extracellular] + Na+ [cytosol]
   Genes: SLC7A6
   Evidence: PMID 14770309, 14770310

367. transport of glutamine and glycine (cytosol to extracellular)
   glutamine [cytosol] + glycine [extracellular] ⇌ glutamine [extracellular] + glycine [cytosol]
   Genes: SLC7A5
   Evidence: PMID 14770309, 14770310

368. transport of glutamine (cytosol to extracellular)
   glutamine [cytosol] ⇌ glutamine [extracellular]
   Genes: (SLC7A8 and SLC3A2) or SLC7A5 or SLC36A1 or SLC43A1 or SLC7A7
   Evidence: PMID 12930836, 16288981, 911815, 10049700, 10574970, 11389679, 11557028, 11564694, 12824232, 14574404

369. transport of glutamine (cytosol to extracellular)
   glutamine [extracellular] + Na+ [extracellular] → glutamine [cytosol] + Na+ [cytosol]
   Genes: SLC6A15 or SLC1A5 or SLC38A1 or SLC38A2 or SLC38A4 or SLC6A19
   Evidence: PMID 12845534, 10823827, 11452978, 15632147

370. L-Glutamine Transport via Electroneutral Transporter
   glutamine [cytosol] → glutamine [mitochondria]

371. transport of glutamine (cytosol to mitochondria)
   glutamine [mitochondria] + H+ [inner mitochondria] → glutamine [cytosol] + H+ [mitochondria]

372. transport of glutamine (cytosol to mitochondria)
   glutamine [cytosol] + H+ [inner mitochondria] → glutamine [mitochondria] + H+ [mitochondria]
   Evidence: PMID 11004451, 2015813

373. transport of glutamine and serine (cytosol to extracellular)
   glutamine [cytosol] + serine [extracellular] ⇌ glutamine [extracellular] + serine [cytosol]
   Genes: SLC7A5 or SLC7A10 or SLC3A2
   Evidence: PMID 14770309, 14770310

374. transport of glutamine and methionine (cytosol to extracellular)
   glutamine [cytosol] + methionine [extracellular] ⇌ glutamine [extracellular] + methionine [cytosol]
   Genes: SLC7A5
   Evidence: PMID 14770309, 14770310

375. transport of glutamine and tryptophan (cytosol to extracellular)
   glutamine [cytosol] + tryptophan [extracellular] ⇌ glutamine [extracellular] + tryptophan [cytosol]
   Genes: SLC7A5
   Evidence: PMID 14770309, 14770310

376. transport of glutamine and phenylalanine (cytosol to extracellular)
   glutamine [cytosol] + phenylalanine [extracellular] ⇌ glutamine [extracellular] + phenylalanine [cytosol]
   Genes: SLC7A5
   Evidence: PMID 14770309, 14770310

377. transport of glutamine and tyrosine (cytosol to extracellular)
   glutamine [cytosol] + tyrosine [extracellular] ⇌ glutamine [extracellular] + tyrosine [cytosol]
   Genes: SLC7A5
   Evidence: PMID 14770309, 14770310

378. transport of cysteine and glutamine (cytosol to extracellular)
   cysteine [cytosol] + glutamine [extracellular] ⇌ cysteine [extracellular] + glutamine [cytosol]
   Genes: (SLC7A10 and SLC3A2) or (SLC7A5 and SLC3A2)
   Evidence: PMID 14770309, 14770310

379. transport of cysteine (cytosol to extracellular)
   cysteine [extracellular] → cysteine [cytosol]
   Genes: (SLC7A8 and SLC3A2) or SLC7A5 or SLC7A10 or SLC43A1 or SLC7A7 or SLC7A3
   Evidence: PMID 12930836, 16288981, 911815, 10049700, 10574970, 11389679, 11557028, 11564694, 12824232, 14574404

380. transport of cysteine (cytosol to mitochondria)
   cysteine [cytosol] → cysteine [mitochondria]
   Evidence: PMID 911815, 12930836, 16288981

381. transport of cysteine and glycine (cytosol to extracellular)
   cysteine [cytosol] + glycine [extracellular] ⇌ cysteine [extracellular] + glycine [cytosol]
   Genes: (SLC7A8 and SLC3A2) or SLC7A5
   Evidence: PMID 14770309, 14770310

382. transport of cysteine and serine (cytosol to extracellular)
   cysteine [cytosol] + serine [extracellular] ⇌ cysteine [extracellular] + serine [cytosol]
   Genes: SLC7A5
   Evidence: PMID 14770309, 14770310

383. transport of cysteine and methionine (cytosol to extracellular)
   cysteine [cytosol] + methionine [extracellular] ⇌ cysteine [extracellular] + methionine [cytosol]
   Genes: SLC7A5
   Evidence: PMID 14770309, 14770310

384. transport of cysteine and tryptophan (cytosol to extracellular)
   cysteine [cytosol] + tryptophan [extracellular] ⇌ cysteine [extracellular] + tryptophan [cytosol]
   Genes: SLC7A5
   Evidence: PMID 14770309, 14770310

385. transport of cysteine and phenylalanine (cytosol to extracellular)
   cysteine [cytosol] + phenylalanine [extracellular] ⇌ cysteine [extracellular] + phenylalanine [cytosol]
   Genes: SLC7A5
   Evidence: PMID 14770309, 14770310

386. transport of cysteine and tyrosine (cytosol to extracellular)
   cysteine [cytosol] + tyrosine [extracellular] ⇌ cysteine [extracellular] + tyrosine [cytosol]
   Genes: SLC7A5
   Evidence: PMID 14770309, 14770310

387. transport of cysteine and leucine (cytosol to extracellular)
   cysteine [extracellular] + leucine [cytosol] → cysteine [cytosol] + leucine [extracellular]
   Genes: SLC7A9 and SLC3A1
   Evidence: PMID 14770309, 14770310

388. transport of cysteine and proline (cytosol to extracellular)
   cysteine [cytosol] + proline [extracellular] ⇌ cysteine [extracellular] + proline [cytosol]
   Genes: SLC7A5
   Evidence: PMID 14770309, 14770310

389. transport of cysteine and valine (cytosol to extracellular)
   cysteine [cytosol] + valine [extracellular] ⇌ cysteine [extracellular] + valine [cytosol]
   Genes: SLC7A5
   Evidence: PMID 14770309, 14770310

390. transport of cysteine and threonine (cytosol to extracellular)
   cysteine [cytosol] + threonine [extracellular] ⇌ cysteine [extracellular] + threonine [cytosol]
   Genes: SLC7A5
   Evidence: PMID 14770309, 14770310

391. transport of cysteine and homoserine (cytosol to extracellular)
   cysteine [cytosol] + homoserine [extracellular] ⇌ cysteine [extracellular] + homoserine [cytosol]
   Genes: SLC7A5
   Evidence: PMID 14770309, 14770310

392. transport of cysteine and isoleucine (cytosol to extracellular)
   cysteine [cytosol] + isoleucine [extracellular] ⇌ cysteine [extracellular] + isoleucine [cytosol]
   Genes: SLC7A5
   Evidence: PMID 14770309, 14770310

393. transport of cysteine and glycine (cytosol to extracellular)
   cysteine [extracellular] + glycine [cytosol] + Na+ [extracellular] → cysteine [cytosol] + glycine [extracellular] + Na+ [cytosol]
   Genes: SLC7A6
   Evidence: PMID 14770309, 14770310

394. transport of cysteine and glycine (cytosol to extracellular)
   cysteine [cytosol] + glycine [extracellular] + Na+ [extracellular] → cysteine [extracellular] + glycine [cytosol] + Na+ [cytosol]
   Genes: SLC7A6 or SLC7A5
   Evidence: PMID 14770309, 14770310

395. transport of cysteine and glutamine (cytosol to extracellular)
   cysteine [extracellular] + glutamine [cytosol] + Na+ [extracellular] → cysteine [cytosol] + glutamine [extracellular] + Na+ [cytosol]
   Genes: SLC7A6 or SLC1A5 or SLC1A4
   Evidence: PMID 14770309, 14770310

396. transport of cysteine and glutamine (cytosol to extracellular)
   cysteine [cytosol] + glutamine [extracellular] + Na+ [extracellular] → cysteine [extracellular] + glutamine [cytosol] + Na+ [cytosol]
   Genes: SLC7A6 or SLC1A5
   Evidence: PMID 14770309, 14770310

397. transport of cysteine and serine (cytosol to extracellular)
   cysteine [extracellular] + Na+ [extracellular] + serine [cytosol] → cysteine [cytosol] + Na+ [cytosol] + serine [extracellular]
   Genes: SLC1A5 or SLC1A4
   Evidence: PMID 14770309, 14770310

398. transport of cysteine and serine (cytosol to extracellular)
   cysteine [cytosol] + Na+ [extracellular] + serine [extracellular] → cysteine [extracellular] + Na+ [cytosol] + serine [cytosol]
   Genes: SLC7A6 or SLC1A5 or SLC1A4
   Evidence: PMID 14770309, 14770310

399. transport of cysteine and methionine (cytosol to extracellular)
   cysteine [extracellular] + methionine [cytosol] + Na+ [extracellular] → cysteine [cytosol] + methionine [extracellular] + Na+ [cytosol]
   Genes: SLC7A6
   Evidence: PMID 14770309, 14770310

400. transport of cysteine and methionine (cytosol to extracellular)
   cysteine [cytosol] + methionine [extracellular] + Na+ [extracellular] → cysteine [extracellular] + methionine [cytosol] + Na+ [cytosol]
   Genes: SLC7A5
   Evidence: PMID 14770309, 14770310

401. transport of cysteine and tryptophan (cytosol to extracellular)
   cysteine [extracellular] + Na+ [extracellular] + tryptophan [cytosol] → cysteine [cytosol] + Na+ [cytosol] + tryptophan [extracellular]
   Genes: SLC7A6
   Evidence: PMID 14770309, 14770310

402. transport of cysteine and tryptophan (cytosol to extracellular)
   cysteine [cytosol] + Na+ [extracellular] + tryptophan [extracellular] → cysteine [extracellular] + Na+ [cytosol] + tryptophan [cytosol]
   Genes: SLC7A5
   Evidence: PMID 14770309, 14770310

403. transport of cysteine and phenylalanine (cytosol to extracellular)
   cysteine [extracellular] + Na+ [extracellular] + phenylalanine [cytosol] → cysteine [cytosol] + Na+ [cytosol] + phenylalanine [extracellular]
   Evidence: PMID 14770309, 14770310

404. transport of cysteine and phenylalanine (cytosol to extracellular)
   cysteine [cytosol] + Na+ [extracellular] + phenylalanine [extracellular] → cysteine [extracellular] + Na+ [cytosol] + phenylalanine [cytosol]
   Evidence: PMID 14770309, 14770310

405. transport of cysteine and tyrosine (cytosol to extracellular)
   cysteine [extracellular] + Na+ [extracellular] + tyrosine [cytosol] → cysteine [cytosol] + Na+ [cytosol] + tyrosine [extracellular]
   Evidence: PMID 14770309, 14770310

406. transport of cysteine and tyrosine (cytosol to extracellular)
   cysteine [cytosol] + Na+ [extracellular] + tyrosine [extracellular] → cysteine [extracellular] + Na+ [cytosol] + tyrosine [cytosol]
   Genes: SLC7A6
   Evidence: PMID 14770309, 14770310

407. transport of cysteine and leucine (cytosol to extracellular)
   cysteine [extracellular] + leucine [cytosol] + Na+ [extracellular] → cysteine [cytosol] + leucine [extracellular] + Na+ [cytosol]
   Genes: SLC7A6
   Evidence: PMID 14770309, 14770310

408. transport of cysteine and leucine (cytosol to extracellular)
   cysteine [cytosol] + leucine [extracellular] + Na+ [extracellular] → cysteine [extracellular] + leucine [cytosol] + Na+ [cytosol]
   Genes: SLC7A6
   Evidence: PMID 14770309, 14770310

409. transport of cysteine and proline (cytosol to extracellular)
   cysteine [extracellular] + Na+ [extracellular] + proline [cytosol] → cysteine [cytosol] + Na+ [cytosol] + proline [extracellular]
   Genes: SLC7A6
   Evidence: PMID 14770309, 14770310

410. transport of cysteine and threonine (cytosol to extracellular)
   cysteine [cytosol] + Na+ [extracellular] + threonine [extracellular] → cysteine [extracellular] + Na+ [cytosol] + threonine [cytosol]
   Genes: SLC1A5 or SLC1A4
   Evidence: PMID 14770309, 14770310

411. transport of cysteine and valine (cytosol to extracellular)
   cysteine [extracellular] + Na+ [extracellular] + valine [cytosol] → cysteine [cytosol] + Na+ [cytosol] + valine [extracellular]
   Evidence: PMID 14770309, 14770310

412. transport of cysteine and isoleucine (cytosol to extracellular)
   cysteine [cytosol] + isoleucine [extracellular] + Na+ [extracellular] → cysteine [extracellular] + isoleucine [cytosol] + Na+ [cytosol]
   Genes: SLC7A6
   Evidence: PMID 14770309, 14770310

413. transport of cysteine and threonine (cytosol to extracellular)
   cysteine [extracellular] + Na+ [extracellular] + threonine [cytosol] → cysteine [cytosol] + Na+ [cytosol] + threonine [extracellular]
   Genes: SLC1A5 or SLC1A4
   Evidence: PMID 14770309, 14770310

414. transport of cysteine and lysine (cytosol to extracellular)
   cysteine [cytosol] + lysine [extracellular] → cysteine [extracellular] + lysine [cytosol]
   Genes: SLC7A9 and SLC7A6 and SLC3A1
   Evidence: PMID 14770309, 14770310

415. transport of cysteine and homoserine (cytosol to extracellular)
   cysteine [extracellular] + homoserine [cytosol] + Na+ [extracellular] → cysteine [cytosol] + homoserine [extracellular] + Na+ [cytosol]
   Evidence: PMID 14770309, 14770310

416. transport of cysteine and ornithine (cytosol to extracellular)
   cysteine [cytosol] + ornithine [extracellular] → cysteine [extracellular] + ornithine [cytosol]
   Genes: SLC7A9 and SLC7A6 and SLC3A1
   Evidence: PMID 14770309, 14770310

417. transport of cysteine and isoleucine (cytosol to extracellular)
   cysteine [extracellular] + isoleucine [cytosol] + Na+ [extracellular] → cysteine [cytosol] + isoleucine [extracellular] + Na+ [cytosol]
   Genes: SLC7A6
   Evidence: PMID 14770309, 14770310

418. transport of cysteine and histidine (cytosol to extracellular)
   cysteine [cytosol] + histidine [extracellular] → cysteine [extracellular] + histidine [cytosol]
   Genes: SLC7A9 and SLC7A6 and SLC3A1
   Evidence: PMID 14770309, 14770310

419. transport of cysteine and lysine (cytosol to extracellular)
   cysteine [extracellular] + lysine [cytosol] + Na+ [extracellular] → cysteine [cytosol] + lysine [extracellular] + Na+ [cytosol]
   Genes: SLC7A6
   Evidence: PMID 14770309, 14770310

420. transport of cysteine (cytosol to extracellular)
   cysteine [extracellular] + H+ [cytosol] + Na+ [extracellular] ⇌ cysteine [cytosol] + H+ [extracellular] + Na+ [cytosol]
   Genes: SLC38A5
   Evidence: PMID 12845534, 4652039, 18195088

421. transport of glycine and lysine (cytosol to extracellular)
   glycine [cytosol] + lysine [extracellular] → glycine [extracellular] + lysine [cytosol]
   Genes: SLC7A9 and SLC7A6 and SLC3A1
   Evidence: PMID 14770309, 14770310

422. transport of glycine (cytosol to extracellular)
   glycine [extracellular] → glycine [cytosol]
   Genes: (SLC7A8 and SLC3A2) or SLC7A5 or SLC36A1 or SLC7A10 or SLC43A1 or SLC6A18
   Evidence: PMID 12930836, 16288981, 911815, 10049700, 10574970, 11389679, 11557028, 11564694, 12824232, 14574404

423. transport of glycine and serine (cytosol to extracellular)
   glycine [cytosol] + serine [extracellular] ⇌ glycine [extracellular] + serine [cytosol]
   Genes: SLC7A5 or SLC7A10 or SLC3A2
   Evidence: PMID 14770309, 14770310

424. transport of glycine (cytosol to extracellular)
   glycine [extracellular] + Na+ [extracellular] → glycine [cytosol] + Na+ [cytosol]
   Genes: SLC38A1 or SLC38A2 or SLC38A4 or SLC6A19
   Evidence: PMID 12845534, 10823827, 11452978, 15632147

425. transport of glycine and methionine (cytosol to extracellular)
   glycine [cytosol] + methionine [extracellular] ⇌ glycine [extracellular] + methionine [cytosol]
   Genes: SLC7A5
   Evidence: PMID 14770309, 14770310

426. transport of chloride and glycine (cytosol to extracellular)
   chloride [extracellular] + glycine [extracellular] + 3 Na+ [extracellular] → chloride [cytosol] + glycine [cytosol] + 3 Na+ [cytosol]
   Genes: SLC6A5

427. transport of glycine and tryptophan (cytosol to extracellular)
   glycine [cytosol] + tryptophan [extracellular] ⇌ glycine [extracellular] + tryptophan [cytosol]
   Genes: SLC7A5
   Evidence: PMID 14770309, 14770310

428. transport of glycine and phenylalanine (cytosol to extracellular)
   glycine [cytosol] + phenylalanine [extracellular] ⇌ glycine [extracellular] + phenylalanine [cytosol]
   Genes: SLC7A5
   Evidence: PMID 14770309, 14770310

429. transport of glycine and tyrosine (cytosol to extracellular)
   glycine [cytosol] + tyrosine [extracellular] ⇌ glycine [extracellular] + tyrosine [cytosol]
   Genes: SLC7A5
   Evidence: PMID 14770309, 14770310

430. transport of glycine and leucine (cytosol to extracellular)
   glycine [cytosol] + leucine [extracellular] ⇌ glycine [extracellular] + leucine [cytosol]
   Genes: SLC7A5
   Evidence: PMID 14770309, 14770310

431. transport of glycine and valine (cytosol to extracellular)
   glycine [cytosol] + valine [extracellular] ⇌ glycine [extracellular] + valine [cytosol]
   Genes: SLC7A5
   Evidence: PMID 14770309, 14770310

432. transport of glycine and threonine (cytosol to extracellular)
   glycine [cytosol] + threonine [extracellular] ⇌ glycine [extracellular] + threonine [cytosol]
   Genes: SLC7A5 or SLC7A10 or SLC3A2
   Evidence: PMID 14770309, 14770310

433. transport of glycine and homoserine (cytosol to extracellular)
   glycine [cytosol] + homoserine [extracellular] ⇌ glycine [extracellular] + homoserine [cytosol]
   Genes: SLC7A5
   Evidence: PMID 14770309, 14770310

434. transport of glycine and isoleucine (cytosol to extracellular)
   glycine [cytosol] + isoleucine [extracellular] ⇌ glycine [extracellular] + isoleucine [cytosol]
   Genes: SLC7A5
   Evidence: PMID 14770309, 14770310

435. transport of glutamine and glycine (cytosol to extracellular)
   glutamine [cytosol] + glycine [extracellular] + Na+ [extracellular] → glutamine [extracellular] + glycine [cytosol] + Na+ [cytosol]
   Genes: SLC7A6
   Evidence: PMID 14770309, 14770310

436. transport of glutamine and leucine (cytosol to extracellular)
   glutamine [cytosol] + leucine [extracellular] ⇌ glutamine [extracellular] + leucine [cytosol]
   Genes: SLC7A5
   Evidence: PMID 14770309, 14770310

437. transport of glutamine and proline (cytosol to extracellular)
   glutamine [cytosol] + proline [extracellular] ⇌ glutamine [extracellular] + proline [cytosol]
   Genes: SLC7A5
   Evidence: PMID 14770309, 14770310

438. transport of glutamine and valine (cytosol to extracellular)
   glutamine [cytosol] + valine [extracellular] ⇌ glutamine [extracellular] + valine [cytosol]
   Genes: SLC7A5
   Evidence: PMID 14770309, 14770310

439. transport of glutamine and threonine (cytosol to extracellular)
   glutamine [cytosol] + threonine [extracellular] ⇌ glutamine [extracellular] + threonine [cytosol]
   Genes: SLC7A5 or SLC7A10 or SLC3A2
   Evidence: PMID 14770309, 14770310

440. transport of glutamine and homoserine (cytosol to extracellular)
   glutamine [cytosol] + homoserine [extracellular] ⇌ glutamine [extracellular] + homoserine [cytosol]
   Genes: SLC7A5
   Evidence: PMID 14770309, 14770310

441. transport of glutamine and isoleucine (cytosol to extracellular)
   glutamine [cytosol] + isoleucine [extracellular] ⇌ glutamine [extracellular] + isoleucine [cytosol]
   Genes: SLC7A5
   Evidence: PMID 14770309, 14770310

442. transport of glutamine and glycine (cytosol to extracellular)
   glutamine [extracellular] + glycine [cytosol] + Na+ [extracellular] → glutamine [cytosol] + glycine [extracellular] + Na+ [cytosol]
   Genes: SLC7A5
   Evidence: PMID 14770309, 14770310

443. transport of glutamine and serine (cytosol to extracellular)
   glutamine [cytosol] + Na+ [extracellular] + serine [extracellular] → glutamine [extracellular] + Na+ [cytosol] + serine [cytosol]
   Genes: SLC1A5
   Evidence: PMID 14770309, 14770310